A KEGG organism pathway
Organism: Ensifer adhaerens Casida A (Prokaryotes > Bacteria > Alphaproteobacteria > Ensifer)
Derived from the reference map by orthology, which does not show that the pathway is active here.

## Reactions
* 1-Hydroxymethylnaphthalene => 1-Naphthaldehyde. 1-Hydroxymethylnaphthalene + NAD+ <=> 1-Naphthaldehyde + NADH + H+ (R06917, EC 1.1.1.1). Catalysed by alcohol dehydrogenase: FA04_03420; S-(hydroxymethyl)glutathione dehydrogenase / alcohol dehydrogenase: FA04_05685, FA04_27890, FA04_30325; alcohol dehydrogenase, propanol-preferring: FA04_01955, FA04_03420, FA04_07090.
* (2-Naphthyl)methanol => 2-Naphthaldehyde. (2-Naphthyl)methanol + NAD+ <=> 2-Naphthaldehyde + NADH + H+ (R06927, EC 1.1.1.1). Catalysed by alcohol dehydrogenase: FA04_03420; S-(hydroxymethyl)glutathione dehydrogenase / alcohol dehydrogenase: FA04_05685, FA04_27890, FA04_30325; alcohol dehydrogenase, propanol-preferring: FA04_01955, FA04_03420, FA04_07090.

The pathway described above: Naphthalene degradation - Ensifer adhaerens Casida A
KEGG pathway eah00626
Class: Metabolism > Xenobiotics biodegradation and metabolism
